gmx (ericamanga/SoybeanSeedModel): Reactions with no subsystem (part 13 of 15)
Organism: an organism or community that the file does not name
2668 reactions and 6126 genes.

- H+ + NADPH + 12-oxo-cis-10,15-phytodienoate => NADP+ + 3-oxo-2-(cis-2'-pentenyl)-cyclopentane-1-octanoate in the cytosol. 12-OXOPHYTODIENOATE-REDUCTASE-RXN, encoded by GLYMA.06G017000 or GLYMA.17G261900 or GLYMA.13G109800 or GLYMA.11G007600 or GLYMA.13G109700 or GLYMA.17G209900 or GLYMA.14G223600 or GLYMA.13G186200 or GLYMA.17G049900 or GLYMA.04G184800 or GLYMA.06G016900 or GLYMA.01G235600 or GLYMA.15G223900 or GLYMA.19G057500 or GLYMA.17G050000.
- coenzyme A + 3-oxo-2-(cis-2'-pentenyl)-cyclopentane-1-octanoate + ATP => diphosphate + AMP + OPC8-CoA in the cytosol. RXN-10695, encoded by GLYMA.05G075200 or GLYMA.09G087100 or GLYMA.10G197800 or GLYMA.05G075100 or GLYMA.11G194500 or GLYMA.12G079600 or GLYMA.09G211100 or GLYMA.20G192100 or GLYMA.06G171900 or GLYMA.04G156600 or GLYMA.01G010000 or GLYMA.14G223200 or GLYMA.20G192000 or GLYMA.10G197900 or GLYMA.19G076100 or GLYMA.19G075800 or GLYMA.04G194200.
- oxygen + OPC8-CoA => hydrogen peroxide + OPC8-trans-2-enoyl-CoA in the cytosol. RXN-10696, encoded by GLYMA.17G144000 or GLYMA.11G035200 or GLYMA.05G062200 or GLYMA.14G125300 or GLYMA.01G207500.
- H2O + OPC8-trans-2-enoyl-CoA => OPC8-3-hydroxyacyl-CoA in the cytosol. RXN-10697, encoded by GLYMA.09G191700 or GLYMA.07G085200.
- NAD + OPC8-3-hydroxyacyl-CoA => H+ + NADH + OPC8-3-ketoacyl-CoA in the cytosol. RXN-10698, encoded by GLYMA.09G191700 or GLYMA.07G085200.
- coenzyme A + OPC8-3-ketoacyl-CoA => acetyl-CoA + OPC6-CoA in the cytosol. RXN-10699, encoded by GLYMA.20G077000 or GLYMA.10G124700.
- oxygen + OPC6-CoA => hydrogen peroxide + OPC6-trans-2-enoyl-CoA in the cytosol. RXN-10706, encoded by GLYMA.17G144000 or GLYMA.11G035200 or GLYMA.05G062200 or GLYMA.14G125300 or GLYMA.01G207500.
- H2O + OPC6-trans-2-enoyl-CoA => OPC6-3-hydroxyacyl-CoA in the cytosol. RXN-10704, encoded by GLYMA.09G191700 or GLYMA.07G085200.
- NAD + OPC6-3-hydroxyacyl-CoA => H+ + NADH + OPC6-3-ketoacyl-CoA in the cytosol. RXN-10702, encoded by GLYMA.09G191700 or GLYMA.07G085200.
- coenzyme A + OPC6-3-ketoacyl-CoA => acetyl-CoA + OPC4-CoA in the cytosol. RXN-10700, encoded by GLYMA.20G077000 or GLYMA.10G124700.
- oxygen + OPC4-CoA => hydrogen peroxide + OPC4-trans-2-enoyl-CoA in the cytosol. RXN-10707, encoded by GLYMA.17G144000 or GLYMA.11G035200 or GLYMA.05G062200 or GLYMA.14G125300 or GLYMA.01G207500.
- H2O + OPC4-trans-2-enoyl-CoA => OPC4-3-hydroxyacyl-CoA in the cytosol. RXN-10705, encoded by GLYMA.09G191700 or GLYMA.07G085200.
- NAD + OPC4-3-hydroxyacyl-CoA => H+ + NADH + OPC4-3-ketoacyl-CoA in the cytosol. RXN-10703, encoded by GLYMA.09G191700 or GLYMA.07G085200.
- coenzyme A + OPC4-3-ketoacyl-CoA => acetyl-CoA + jasmonoyl-CoA in the cytosol. RXN-10701, encoded by GLYMA.20G077000 or GLYMA.10G124700.
- H2O + jasmonoyl-CoA => H+ + coenzyme A + (+)-7-iso-jasmonate in the cytosol. RXN-10708, no gene assigned.
- (+)-7-iso-jasmonate => (-)-jasmonate in the cytosol. RXN-745, no gene assigned.
- L-Isoleucine + ATP + (-)-jasmonate => H+ + diphosphate + AMP + (-)-jasmonoyl-L-isoleucine in the cytosol. RXN-10435, encoded by GLYMA.06G115100 or GLYMA.04G247600 or GLYMA.08G197300 or GLYMA.08G196900 or GLYMA.18G132000 or GLYMA.08G292000 or GLYMA.15G022300 or GLYMA.08G196800 or GLYMA.07G013100 or GLYMA.08G197200 or GLYMA.08G197100 or GLYMA.13G352400 or GLYMA.07G013300 or GLYMA.08G197000 or GLYMA.07G013200.
- (-)-jasmonoyl-L-isoleucine => (+)-7-iso-jasmonoyl-L-isoleucine in the cytosol. RXN-10454, no gene assigned.
- H+ + NADPH + oxygen + (+)-7-iso-jasmonoyl-L-isoleucine => NADP+ + H2O + (3R, 7S)-12-hydroxy-jasmonoyl-L-isoleucine in the cytosol. RXN-12421, encoded by GLYMA.19G162100 or GLYMA.03G122300 or GLYMA.19G090800 or GLYMA.03G160300 or GLYMA.01G112400 or GLYMA.13G120500 or GLYMA.03G160100 or GLYMA.03G077600 or GLYMA.16G057100 or GLYMA.03G077800 or GLYMA.03G160200.
- S-adenosyl-L-methionine + (-)-jasmonate => S-adenosyl-L-homocysteine + methyl jasmonate in the cytosol. RXN1F-28, encoded by GLYMA.17G252700 or GLYMA.14G072300.
- coenzyme A + ATP + (15Z)-tetracosenoate => diphosphate + AMP + (Z)-15-tetracosenoyl-CoA in the cytosol. 15-tetracosenoate-mdash;CoA ligase, no gene assigned.
- 2 2-cis,6-trans,10-trans-geranylgeranyl diphosphate => 2 diphosphate + 15-cis-phytoene in the cytosol. RXN-13323, encoded by GLYMA.18G000600 or GLYMA.02G283400 or GLYMA.11G256400 or GLYMA.14G209700 or GLYMA.02G240200 or GLYMA.08G306200 or GLYMA.18G111900 or GLYMA.18G121500 or GLYMA.14G031200.
- H2O + 2-oxo-3-(5-oxofuran-2-ylidene)propanoate => H+ + maleylpyruvate in the cytosol. RXN-13371, encoded by GLYMA.06G307800 or GLYMA.12G192200.
- 2 H+ + 2 NADPH + 2 oxygen + (-)-vetispiradiene => 2 NADP+ + 3 H2O + solavetivone in the cytosol. RXN-13397, encoded by GLYMA.10G114600 or GLYMA.17G125200 or GLYMA.10G115900 or GLYMA.11G062600 or GLYMA.11G062500 or GLYMA.01G179400 or GLYMA.02G298600 or GLYMA.14G015100 or GLYMA.10G114700 or GLYMA.01G179700 or GLYMA.15G050300 or GLYMA.02G156000 or GLYMA.10G115400 or GLYMA.01G179500 or GLYMA.01G179600 or GLYMA.07G267000 or GLYMA.08G109900 or GLYMA.10G116000 or GLYMA.20G006700 or GLYMA.04G189700 or GLYMA.11G062800 or GLYMA.02G156100 or GLYMA.10G116200 or GLYMA.10G115200 or GLYMA.02G298700 or GLYMA.07G267100 or GLYMA.01G217000 or GLYMA.11G062700 or GLYMA.08G182100 or GLYMA.17G007200 or GLYMA.02G235300 or GLYMA.10G115500 or GLYMA.10G115300 or GLYMA.02G298800 or GLYMA.10G115700.
- NADP+ + H2O + 30-hydroxy-beta;-amyrin => H+ + NADPH + oxygen + beta;-amyrin in the cytosol. beta;-amyrin 30-monooxygenase, encoded by GLYMA.13G261700 or GLYMA.15G243300 or GLYMA.15G244300 or GLYMA.13G262000 or GLYMA.15G245100 or GLYMA.06G227400 or GLYMA.08G238100 or GLYMA.06G227300 or GLYMA.06G238500 or GLYMA.13G277100 or GLYMA.13G262100 or GLYMA.15G245300 or GLYMA.15G244200 or GLYMA.09G102200.
- H+ + NADPH + oxygen + alpha;-amyrin => NADP+ + H2O + uvaol in the cytosol. alpha;-amyrin 28-monooxygenase, encoded by GLYMA.05G170400 or GLYMA.05G166900 or GLYMA.08G026900 or GLYMA.08G243600 or GLYMA.05G220500 or GLYMA.08G128600.
- H+ + NADPH + oxygen + uvaol => NADP+ + 2 H2O + ursolic aldehyde in the cytosol. uvaol dehydrogenase, encoded by GLYMA.05G170400 or GLYMA.05G166900 or GLYMA.08G026900 or GLYMA.08G243600 or GLYMA.05G220500 or GLYMA.08G128600.
- H+ + NADPH + oxygen + ursolic aldehyde => NADP+ + H2O + ursolate in the cytosol. ursolic aldehyde 28-monooxygenase, encoded by GLYMA.05G170400 or GLYMA.05G166900 or GLYMA.08G026900 or GLYMA.08G243600 or GLYMA.05G220500 or GLYMA.08G128600.
- NADP+ + ecgonine methyl ester <=> 2 H+ + NADPH + methyl ecgonone in the cytosol. RXN-13587, encoded by GLYMA.16G219500 or GLYMA.09G169700 or GLYMA.16G219600 or GLYMA.09G170000 or GLYMA.16G219400 or GLYMA.09G169900 or GLYMA.07G167700.
- H2O + trans-delta;2-decenoyl-CoA => (S)-3-hydroxydecanoyl-CoA in the cytosol. trans-delta;2-decenoyl-CoA hydratase, no gene assigned.
- NAD + (S)-3-hydroxydecanoyl-CoA => H+ + NADH + 3-oxodecanoyl-CoA in the cytosol. (S)-3-hydroxydecanoyl-CoA dehydrogenase, no gene assigned.
- 11-dehydro-15-oxo spinosyn macrolactone <=> spinosyn tricyclic macrolactone in the cytosol. spinosyn tricyclic macrolactone synthase, encoded by GLYMA.04G170300 or GLYMA.06G193300.
- NAD + (2S,3R,4S)-4-hydroxy-L-isoleucine => H+ + NADH + (2S,3R)-2-amino-3-methyl-4-ketopentanoate in the cytosol. 4-hydroxy-L-isoleucine dehydrogenase, encoded by GLYMA.01G147100.
- H2O + 4-hydroxy-2-nonenal-glutathione conjugate => L-glutamate + 4-hydroxy-2-nonenal-[Cys-Gly] conjugate in the cytosol. RXN-13675, no gene assigned.
- 2 H+ + 3 NADPH + 3 oxygen + 24,25-dihydrolanosterol => 3 NADP+ + 4 H2O + Formate + 4,4-dimethyl-5-alpha;-cholesta-8,14-dien-3-beta;-ol in the cytosol. 24,25-dihydrolanosterol 14-demethylase, no gene assigned.
- H2O + 3-hydroxy-isobutanoyl-CoA => H+ + coenzyme A + 3-hydroxy-isobutyrate in the cytosol. RXN-13721, encoded by GLYMA.16G209300 or GLYMA.08G040000 or GLYMA.05G232600 or GLYMA.03G117300 or GLYMA.18G109900 or GLYMA.08G307800 or GLYMA.14G102600 or GLYMA.17G222800 or GLYMA.16G080900.
- H+ + NADPH + (2S,4S)-4-hydroxy-2,3,4,5-tetrahydrodipicolinate => NADP+ + H2O + (S)-2,3,4,5-tetrahydrodipicolinate in the cytosol. 4-hydroxy-tetrahydrodipicolinate reductase, encoded by GLYMA.20G155600 or GLYMA.08G268200 or GLYMA.10G238800 or GLYMA.07G060300 or GLYMA.16G028900.
- H+ + H2O + (S)-2,3,4,5-tetrahydrodipicolinate <=> L-alpha;-amino-epsilon;-keto-pimelate in the cytosol. RXN-4821, no gene assigned.
- H2O + CMP => phosphate + cytidine in the cytosol. RXN-14026, encoded by GLYMA.10G195000.
- H+ + H2O + cytidine => ammonium + uridine in the cytosol. CYTIDEAM2-RXN, encoded by GLYMA.07G129300 or GLYMA.08G029000 or GLYMA.04G154700 or GLYMA.05G222300.
- GTP + cytidine => H+ + GDP + CMP in the cytosol. CYTIDINEKIN-RXN, no gene assigned.
- ATP + cytidine => H+ + ADP + CMP in the cytosol. CYTIKIN-RXN, no gene assigned.
- H2O + glycerophosphoglycerol => H+ + sn-glycerol 3-phosphate + Glycerol in the cytosol. RXN-14073, no gene assigned.
- H+ + NADPH + oxygen + (2S)-pinocembrin => NADP+ + H2O + 2,5,7-trihydroxyflavanone in the cytosol. pinocembrin 2-hydroxylase, no gene assigned.
- H+ + 2,5,7-trihydroxyflavanone <=> 2,5,7-trihydroxyflavanone dibenzoylmethane tautomer in the cytosol. 2-hydroxypinocembrin tautomerase, no gene assigned.
- H2O + beta;-L-arabinofuranosyl-(1rarr;2)-beta;-L-arabinofuranose => 2 beta;-L-arabinofuranose in the cytosol. beta;-L-arabinofuranosidase, encoded by GLYMA.15G033000 or GLYMA.11G131600.
- ATP + 2'-deoxycytidine => H+ + ADP + dCMP in the cytosol. RXN-14093, no gene assigned.
- H2O + GTP => H+ + diphosphate + GMP in the cytosol. RXN-14140, no gene assigned.
- (E)-2,4-dihydroxycinnamate <=> (Z)-2,4-dihydroxycinnamate in the cytosol. RXN-14166, no gene assigned.
- coenzyme A + ATP + hexanoate => diphosphate + AMP + hexanoyl-CoA in the cytosol. hexanoyl-CoA synthetase, no gene assigned.
- H2O + 5-hydroxy-CTP => H+ + diphosphate + 5-hydroxy-CMP in the cytosol. RXN-14188, no gene assigned.
- 2 H2O + GTP => 2 H+ + 2 phosphate + GMP in the cytosol. RXN-14201, no gene assigned.
- ATP + dIDP => ADP + dITP in the cytosol. RXN-14228, no gene assigned.
- H2O + dITP => H+ + diphosphate + dIMP in the cytosol. RXN0-1602, no gene assigned.
- hydrogen peroxide + baicalein => 2 H2O + 6,7-dehydrobaicalein in the cytosol. baicalein peroxidase, encoded by GLYMA.06G137900 or GLYMA.02G008900 or GLYMA.09G284700 or GLYMA.12G211900 or GLYMA.10G009600 or GLYMA.10G009400 or GLYMA.18G021800 or GLYMA.20G001400.
- NAD + (S)-3-hydroxyoctanoyl-CoA => H+ + NADH + 3-oxooctanoyl-CoA in the cytosol. (S)-3-hydroxyoctanoyl-CoA dehydrogenase, no gene assigned.
- hydroxymethylbilane => H2O + uroporphyrinogen-I in the cytosol. RXN-14396, no gene assigned.
- 1-O-(4-coumaroyl)-beta;-D-glucose + ternatin C5 => beta;-D-glucose + ternatin C3 in the cytosol. delphinidin 3-(6"-malonyl)glucoside-3',5'-diglucoside-6"'-p-coumaroyltransferase, encoded by GLYMA.06G181700 or GLYMA.03G070300 or GLYMA.15G090300 or GLYMA.13G221900 or GLYMA.06G047400 or GLYMA.05G085800.
- H2O + L-threonine 3-O-phosphate => phosphate + L-Threonine in the cytosol. RXN-14505, encoded by GLYMA.13G060200 or GLYMA.19G026600.
- L-Threonine => H+ + H2O + (2Z)-2-aminobut-2-enoate in the cytosol. RXN-15122, no gene assigned.
- L-Threonine => Acetaldehyde + Glycine in the cytosol. low-specificity L-threonine aldolase, encoded by GLYMA.03G250800 or GLYMA.20G223200 or GLYMA.10G166000.
- NADP+ + (S)-2-chloropropanoate => H+ + NADPH + 2-chloroacrylate in the cytosol. RXN-14536, encoded by GLYMA.13G245400.
- H2O + sucrose => beta;-D-fructofuranose + alpha;-D-glucose in the vacuole. RXN-1461, encoded by GLYMA.08G143500 or GLYMA.05G185500 or GLYMA.20G095200 or GLYMA.03G230400 or GLYMA.07G236000 or GLYMA.10G145600 or GLYMA.19G227300 or GLYMA.17G037400 or GLYMA.09G088100 or GLYMA.04G005700.
- H+ + NADPH + oxygen + (S)-sakuranetin => NADP+ + H2O + carthamidin-7-methyl ether in the cytosol. RXN-14754, encoded by GLYMA.13G068800 or GLYMA.19G014800 or GLYMA.04G035400 or GLYMA.04G035500 or GLYMA.13G285300 or GLYMA.19G014600 or GLYMA.19G014700 or GLYMA.19G015300 or GLYMA.19G015200 or GLYMA.06G035200 or GLYMA.06G035300 or GLYMA.13G068500 or GLYMA.06G035400 or GLYMA.19G015000 or GLYMA.01G135200 or GLYMA.15G203500 or GLYMA.02G078800 or GLYMA.04G035300.
- NADP+ + UDP-N-acetyl-beta;-L-pneumosamine => H+ + NADPH + UDP-2-acetamido-2,6-dideoxy-beta;-L-lyxo-4-hexulose in the cytosol. RXN-14760, encoded by GLYMA.19G122400.
- NAD + UDP-N-acetyl-beta;-L-pneumosamine => H+ + NADH + UDP-2-acetamido-2,6-dideoxy-beta;-L-lyxo-4-hexulose in the cytosol. RXN-14760, encoded by GLYMA.19G122400.
- H2O + ecdysone 22-phosphate => phosphate + ecdysone in the cytosol. ecdysone-phosphate phosphatase, encoded by GLYMA.08G339000.
- NADP+ + UDP-N-acetyl-alpha;-D-quinovosamine => H+ + NADPH + UDP-2-acetamido-2,6-dideoxy-alpha;-D-xylo-hex4-ulose in the cytosol. RXN-14767, encoded by GLYMA.12G036900.
- NAD + UDP-N-acetyl-alpha;-D-quinovosamine => H+ + NADH + UDP-2-acetamido-2,6-dideoxy-alpha;-D-xylo-hex4-ulose in the cytosol. RXN-14767, encoded by GLYMA.12G036900.
- alpha;-D-galactose 6-phosphate <=> beta;-D-galactose 6-phosphate in the cytosol. RXN-14816, encoded by GLYMA.01G173300 or GLYMA.19G252700 or GLYMA.01G223900 or GLYMA.19G003300 or GLYMA.07G003000 or GLYMA.08G223600 or GLYMA.19G057200 or GLYMA.15G163600 or GLYMA.03G255100 or GLYMA.09G057300 or GLYMA.17G061300 or GLYMA.13G098500 or GLYMA.11G069800 or GLYMA.11G019200 or GLYMA.18G157000.
- (S)-coclaurine + an unknown oxygen source => 6-O-methylnorlaudanosoline in the cytosol. RXN-14879, no gene assigned.
- alpha;-D-ribofuranose <=> beta;-D-ribofuranose in the cytosol. RXN-14904, no gene assigned.
- beta;-D-ribofuranose <=> aldehydo-D-ribose in the cytosol. RXN0-5305, no gene assigned.
- H2O + 1-18:1-2-16:0-monogalactosyldiacylglycerol => H+ + oleate + sn-1-lyso-2-16:0-monogalactosyldiacylglycerol in the cytosol. RXN-14912, encoded by GLYMA.19G215200 or GLYMA.02G013700 or GLYMA.03G256900 or GLYMA.19G255100 or GLYMA.03G218400 or GLYMA.10G014400 or GLYMA.07G056800.
- delta;-tocotrienol => 2-methyl-6-geranylgeranyl-1,4-benzoquinol in the cytosol. RXN-14921, encoded by GLYMA.04G082300 or GLYMA.06G084100 or GLYMA.04G082500.
- gamma;-tocotrienol => 2,3-dimethyl-6-geranylgeranyl-1,4-benzoquinol in the cytosol. RXN-14922, encoded by GLYMA.04G082300 or GLYMA.06G084100 or GLYMA.04G082500.
- H+ + NADPH + oxygen + protopanaxadiol => NADP+ + H2O + protopanaxatriol in the cytosol. RXN-14978, encoded by GLYMA.08G274500.
- NADP+ + UDP-N-acetyl-beta;-L-pneumosamine => H+ + NADPH + UDP-2-acetamido-2,6-dideoxy-beta;-L-arabino-hexul-4-ose in the cytosol. RXN-14994, encoded by GLYMA.19G122400.
- UDP-2-acetamido-2,6-dideoxy-beta;-L-arabino-hexul-4-ose => UDP-2-acetamido-2,6-dideoxy-beta;-L-lyxo-4-hexulose in the cytosol. RXN-14759, encoded by GLYMA.19G122400.
- NAD + UDP-N-acetyl-beta;-L-pneumosamine => H+ + NADH + UDP-2-acetamido-2,6-dideoxy-beta;-L-arabino-hexul-4-ose in the cytosol. RXN-14994, encoded by GLYMA.19G122400.
- H2O + 5-phospho-alpha;-D-ribose 1,2-cyclic phosphate => H+ + D-ribofuranose 2,5-bisphosphate in the cytosol. RXN-14995, encoded by GLYMA.17G217500 or GLYMA.08G073700 or GLYMA.17G217400 or GLYMA.05G118600.
- H2O + D-ribofuranose 2,5-bisphosphate => phosphate + D-ribofuranose 5-phosphate in the cytosol. RXN-14996, encoded by GLYMA.17G217500 or GLYMA.08G073700 or GLYMA.17G217400 or GLYMA.05G118600.
- H+ + NADPH + oxygen + aurachin C => NADP+ + H2O + aurachin C epoxide in the cytosol. RXN-15029, encoded by GLYMA.11G037100 or GLYMA.01G205700 or GLYMA.17G206700 or GLYMA.10G282200.
- H+ + NADH + oxygen + aurachin C => NAD + H2O + aurachin C epoxide in the cytosol. RXN-15029, encoded by GLYMA.11G037100 or GLYMA.01G205700 or GLYMA.17G206700 or GLYMA.10G282200.
- H+ + NADPH + 1-oleoyl-2-lyso-glycerone phosphate => NADP+ + 1-oleyl-2-lyso-phosphatidate in the cytosol. acylglycerone phosphate reductase, encoded by GLYMA.05G108500 or GLYMA.11G237300.
- L-Serine => H+ + H2O + 2-aminoprop-2-enoate in the cytosol. RXN-15125, encoded by GLYMA.08G013500 or GLYMA.05G206600.
- H+ + 3-oxo-palmitate => CO2 + 2-pentadecanone in the cytosol. 3-oxo-palmitate decarboxylase, encoded by GLYMA.07G117900 or GLYMA.07G118000 or GLYMA.11G059500 or GLYMA.01G182700 or GLYMA.11G059400 or GLYMA.01G181300.
- ATP + 6-deoxy-6-sulfo-D-fructose => H+ + ADP + 6-deoxy-6-sulfo-D-fructose 1-phosphate in the cytosol. RXN-15297, encoded by GLYMA.03G169300 or GLYMA.19G170600 or GLYMA.13G128400.
- 2 H+ + 2 NADPH + 2 oxygen + miltiradiene => 2 NADP+ + 3 H2O + ferruginol in the cytosol. RXN-15325, encoded by GLYMA.18G222800.
- 1-O-4-hydroxybenzoyl-beta;-D-glucose + cyanidin 3,7-di-O-beta;-D-glucoside => beta;-D-glucose + cyanidin 3-O-glucoside-7-O-(6-O-(p-hydroxybenzoyl)-glucoside) in the cytosol. cyanidin 3,7-diglucoside acyltransferase, encoded by GLYMA.20G043400 or GLYMA.13G075200.
- 1-O-4-hydroxybenzoyl-beta;-D-glucose + cyanidin 3-O-glucoside-7-O-(6-O-(p-hydroxybenzoyl)-glucoside) => H+ + 4-hydroxybenzoate + cyanidin 3-O-glucoside-7-O-(6-O-(4-O-(glucosyl)-oxybenzoyl)-glucoside) in the cytosol. cyanidin 3-glucoside 7-O-(6-O-(p-hydroxybenzoyl)-glucoside glucosyltransferase, no gene assigned.
- 1-O-4-hydroxybenzoyl-beta;-D-glucose + cyanidin 3-O-glucoside-7-O-(6-O-(4-O-(glucosyl)-oxybenzoyl)-glucoside) => beta;-D-glucose + cyanidin 3-O-glucoside-7-O-(6-O-(4-O-(6-O-(p-hydroxybenzoyl)-glucosyl)-oxybenzoyl)-glucoside) in the cytosol. cyanidin 3-O-glucoside-7-O-(6-O-(4-O-(glucosyl)-oxybenzoyl)-glucoside) acyltransferase, encoded by GLYMA.20G043400 or GLYMA.13G075200.
- H+ + NADPH + oxygen + 3beta;-hydroxy-12,15-cassadiene-11-one => NADP+ + H2O + 2beta;,3beta;-dihydroxy-12,15-cassadiene-11-one in the cytosol. 3beta;-hydroxy-12,15-cassadiene-11-one monooxygenase, encoded by GLYMA.20G053900.
- H+ + NADPH + oxygen + ent-cassa-12,15-diene => NADP+ + H2O + 3alpha;-hydroxy-ent-cassadiene in the cytosol. ent-cassa-12,15-diene hydroxylase, no gene assigned.
- H2O + 1,3,7-trimethyl-5-hydroxyisourate => H+ + 3,6,8-trimethyl-2-oxo-4-hydroxy-4-carboxy-5-ureidoimidazoline in the cytosol. 1,3,7-trimethyl-5-hydroxyisourate hydrolase, no gene assigned.
- H+ + NADPH + oxygen + ent-cassa-12,15-diene => NADP+ + H2O + 2alpha;-hydroxy-ent-cassadiene in the cytosol. ent-cassadiene 2-hydroxylase, encoded by GLYMA.20G053900.
- H2O + linuron => CO2 + 3,4-dichloroaniline + N,O-dimethylhydroxylamine in the cytosol. linuron hydrolase, encoded by GLYMA.13G197200 or GLYMA.15G235400.
- 2-oxoglutaramate => 2-hydroxy-5-oxoproline in the cytosol. RXN-15651, no gene assigned.
- oxygen + 3-methylsulfinylpropyl-glucosinolate => H+ + methanesulfonate + 2-propenyl-glucosinolate in the cytosol. RXN-2222, no gene assigned.
- NADP+ + S-hydroxymethylglutathione => H+ + NADPH + S-formylglutathione in the cytosol. RXN-2962, encoded by GLYMA.19G170100 or GLYMA.10G041000 or GLYMA.13G127900 or GLYMA.03G168700.
- NAD + S-hydroxymethylglutathione => H+ + NADH + S-formylglutathione in the cytosol. RXN-2962, encoded by GLYMA.19G170100 or GLYMA.10G041000 or GLYMA.13G127900 or GLYMA.03G168700.
- H2O + trans-zeatin riboside triphosphate => 2 H+ + phosphate + trans-zeatin riboside diphosphate in the cytosol. RXN-4310, no gene assigned.
- H2O + trans-zeatin riboside diphosphate => H+ + phosphate + trans-zeatin riboside monophosphate in the cytosol. RXN-4312, no gene assigned.
- H2O + trans-zeatin riboside monophosphate => D-ribofuranose 5-phosphate + trans-zeatin in the cytosol. RXN-4314, encoded by GLYMA.14G099500 or GLYMA.10G089000 or GLYMA.04G052600 or GLYMA.12G076700 or GLYMA.16G109500 or GLYMA.17G227200 or GLYMA.03G200800 or GLYMA.13G140900 or GLYMA.19G182100 or GLYMA.13G324700 or GLYMA.02G198300 or GLYMA.10G078500 or GLYMA.19G198400 or GLYMA.11G145100 or GLYMA.09G229100 or GLYMA.06G025200 or GLYMA.14G097200 or GLYMA.14G218100 or GLYMA.04G025100 or GLYMA.10G053800 or GLYMA.12G174900 or GLYMA.17G257200 or GLYMA.03G181300 or GLYMA.06G053000.
- H+ + H2O + FAD + trans-zeatin => adenine + FADH2 + 3-methyl-4-trans-hydroxy-2-butenal in the cytosol. RXN-4661, encoded by GLYMA.15G170300 or GLYMA.13G104600 or GLYMA.09G063700 or GLYMA.09G063900 or GLYMA.17G054600 or GLYMA.09G063500 or GLYMA.17G054500 or GLYMA.13G104700.
- H2O + cis-zeatin riboside monophosphate => phosphate + cis-zeatin riboside in the cytosol. RXN-4542, no gene assigned.
- H2O + cis-zeatin riboside => D-ribofuranose + cis-zeatin in the cytosol. RXN-4541, no gene assigned.
- H+ + H2O + FAD + cis-zeatin => adenine + FADH2 + 3-methyl-4-cis-hydroxy-2-butenal in the cytosol. RXN-4662, encoded by GLYMA.03G133300 or GLYMA.19G135100.
- phenylacetothiohydroximate + UDP-D-glucose => UDP + benzyl-desulfoglucosinolate in the cytosol. RXN-4605, encoded by GLYMA.02G029900 or GLYMA.01G036000.
- H+ + H2O + FAD + isopentenyl adenosine => 3-methyl-2-butenal + adenosine + FADH2 in the cytosol. RXN-4641, encoded by GLYMA.03G133300 or GLYMA.19G135100.
- H+ + H2O + FAD + trans-zeatin riboside => adenosine + FADH2 + 3-methyl-4-trans-hydroxy-2-butenal in the cytosol. RXN-4681, encoded by GLYMA.03G133300 or GLYMA.19G135100.
- H+ + NADPH + oxygen + (+)-5-epi-aristolochene => NADP+ + H2O + 3-deoxy-capsidiol in the cytosol. 5-epiaristolochene 1-hydroxylase, encoded by GLYMA.18G080100.
- H+ + NADPH + oxygen + 3-deoxy-capsidiol => NADP+ + H2O + capsidiol in the cytosol. 3-deoxycapsidiol 3-hydroxylase, encoded by GLYMA.18G080100.
- H+ + NADPH + oxygen + (+)-5-epi-aristolochene => NADP+ + H2O + 1-deoxy-capsidiol in the cytosol. 5-epi-aristolochene 3-hydroxylase, encoded by GLYMA.18G080100.
- H+ + NADPH + oxygen + 1-deoxy-capsidiol => NADP+ + H2O + capsidiol in the cytosol. 1-deoxycapsidiol 1-hydroxylase, encoded by GLYMA.18G080100.
- H+ + NADPH + oxygen + (-)-vetispiradiene => NADP+ + H2O + solavetivol in the cytosol. (-)-vetispiradiene monooxygenase, encoded by GLYMA.10G114600 or GLYMA.17G125200 or GLYMA.10G115900 or GLYMA.11G062600 or GLYMA.11G062500 or GLYMA.01G179400 or GLYMA.02G298600 or GLYMA.14G015100 or GLYMA.10G114700 or GLYMA.01G179700 or GLYMA.15G050300 or GLYMA.02G156000 or GLYMA.10G115400 or GLYMA.01G179500 or GLYMA.01G179600 or GLYMA.07G267000 or GLYMA.08G109900 or GLYMA.10G116000 or GLYMA.20G006700 or GLYMA.04G189700 or GLYMA.11G062800 or GLYMA.02G156100 or GLYMA.10G116200 or GLYMA.10G115200 or GLYMA.02G298700 or GLYMA.07G267100 or GLYMA.01G217000 or GLYMA.11G062700 or GLYMA.08G182100 or GLYMA.17G007200 or GLYMA.02G235300 or GLYMA.10G115500 or GLYMA.10G115300 or GLYMA.02G298800 or GLYMA.10G115700.
- H+ + NADPH + oxygen + solavetivol => NADP+ + 2 H2O + solavetivone in the cytosol. solavetivol monooxygenase, encoded by GLYMA.10G114600 or GLYMA.17G125200 or GLYMA.10G115900 or GLYMA.11G062600 or GLYMA.11G062500 or GLYMA.01G179400 or GLYMA.02G298600 or GLYMA.14G015100 or GLYMA.10G114700 or GLYMA.01G179700 or GLYMA.15G050300 or GLYMA.02G156000 or GLYMA.10G115400 or GLYMA.01G179500 or GLYMA.01G179600 or GLYMA.07G267000 or GLYMA.08G109900 or GLYMA.10G116000 or GLYMA.20G006700 or GLYMA.04G189700 or GLYMA.11G062800 or GLYMA.02G156100 or GLYMA.10G116200 or GLYMA.10G115200 or GLYMA.02G298700 or GLYMA.07G267100 or GLYMA.01G217000 or GLYMA.11G062700 or GLYMA.08G182100 or GLYMA.17G007200 or GLYMA.02G235300 or GLYMA.10G115500 or GLYMA.10G115300 or GLYMA.02G298800 or GLYMA.10G115700.
- NADPH + oxygen + L-Valine => NADP+ + H2O + N-hydroxy-L-valine in the cytosol. valine N-monooxygenase, encoded by GLYMA.18G052200 or GLYMA.20G065100 or GLYMA.11G197800 or GLYMA.11G197400 or GLYMA.13G051600 or GLYMA.11G197300 or GLYMA.20G065000.
- H+ + NADPH + oxygen + N-hydroxy-L-valine => NADP+ + H2O + N,N-dihydroxy-L-valine in the cytosol. N-hydroxy-L-valine N-monooxygenase, encoded by GLYMA.18G052200 or GLYMA.20G065100 or GLYMA.11G197800 or GLYMA.11G197400 or GLYMA.13G051600 or GLYMA.11G197300 or GLYMA.20G065000.
- H+ + N,N-dihydroxy-L-valine => CO2 + H2O + (E)-2-methylpropanal-oxime in the cytosol. N,N-dihydroxy-L-valine carboxy-lyase, encoded by GLYMA.20G065100 or GLYMA.18G052200 or GLYMA.13G051600 or GLYMA.11G197400 or GLYMA.11G197800 or GLYMA.20G065000 or GLYMA.11G197300.
- NADP+ + (+)-isomenthone => H+ + NADPH + (+)-pulegone in the cytosol. RXN-5164, encoded by GLYMA.08G235500 or GLYMA.20G101300 or GLYMA.07G211500.
- H+ + L-Serine => CO2 + ethanolamine in the cytosol. RXN-5641, encoded by GLYMA.20G165900 or GLYMA.15G050600 or GLYMA.03G071300 or GLYMA.10G227600 or GLYMA.10G226200 or GLYMA.18G290500 or GLYMA.20G166000 or GLYMA.08G076400 or GLYMA.10G226100 or GLYMA.08G181700.
- NADP + L-arogenate => NADPH + CARBON-DIOXIDE_p + L-Tyrosine in the plastid. RXN-5682, encoded by GLYMA.13G095900 or GLYMA.18G023100 or GLYMA.11G233900 or GLYMA.13G055500 or GLYMA.17G122300 or GLYMA.05G014000 or GLYMA.14G125400 or GLYMA.14G055300.
- NADP+ + H2O => NAD + phosphate in the cytosol. NADP phosphatase, no gene assigned.
- H2O + acryloyl-CoA => 3-hydroxypropanoyl-CoA in the mitochondrion. RXN-6383, no gene assigned.
- H2O + 3-hydroxypropanoyl-CoA => H+ + coenzyme A + 3-HYDROXY-PROPIONATE_m in the mitochondrion. RXN-6384, no gene assigned.
- NAD+ + 3-HYDROXY-PROPIONATE_m => H+ + NADH + malonate semialdehyde in the mitochondrion. 3-HYDROXYPROPIONATE-DEHYDROGENASE-RXN, no gene assigned.
- NAD+ + coenzyme A + H2O + malonate semialdehyde => H+ + NADH + acetyl-CoA + hydrogen carbonate in the mitochondrion. RXN-11213, no gene assigned.
- H2O + 2-oxosuccinamate => Oxaloacetate + ammonium in the cytosol. RXN-6562, no gene assigned.
- H+ + NADH + oxygen + p-cymene => NAD + H2O + p-cumic alcohol in the cytosol. p-cymene methyl hydroxylase, encoded by GLYMA.20G123700.
- NADPH + H+ + succinate semialdehyde => NADP + 4-hydroxybutanoate in the plastid. RXN_6903_p, no gene assigned.
- H+ + dihydrolipoate + ribose-1-arsenate => D-ribofuranose + arsenite + (R)-lipoate in the cytosol. RXN-7002, encoded by GLYMA.19G185200.
- H+ + ATP + (R)-lipoate => diphosphate + lipoyl-adenylate in the cytosol. lipoate adenylyl transferase, encoded by GLYMA.09G236600.
- H+ + NADPH + oxygen + 6-oxocampestanol => NADP+ + H2O + cathasterone in the cytosol. RXN-715, encoded by GLYMA.02G057500 or GLYMA.16G068100 or GLYMA.01G120600 or GLYMA.01G175500 or GLYMA.11G067700.
- H+ + NADPH + oxygen + castasterone => NADP+ + H2O + brassinolide in the cytosol. RXN-720, encoded by GLYMA.13G052900 or GLYMA.19G033900 or GLYMA.08G250000 or GLYMA.18G272300.
- UDP-alpha;-D-glucose + brassinolide => H+ + UDP + brassinolide-23-O-glucoside in the cytosol. RXNQT-4397, encoded by GLYMA.19G187400 or GLYMA.18G274400 or GLYMA.03G187200 or GLYMA.19G187700 or GLYMA.10G062600 or GLYMA.19G187000 or GLYMA.03G187400 or GLYMA.19G187500 or GLYMA.19G187100 or GLYMA.10G062300 or GLYMA.16G073900.
- H+ + NADPH + 2'-hydroxygenistein => NADP+ + dalbergioidin in the cytosol. RXN-7224, no gene assigned.
- coenzyme A + ATP + 3-hydroxybenzoate => 3-hydroxybenzoyl-CoA + diphosphate + AMP in the cytosol. RXN-7488, no gene assigned.
- 2 H+ + NADH + oxygen + 6-hydroxynicotinate => NAD + CO2 + H2O + 2,5-dihydroxypyridine in the cytosol. RXN-7573, encoded by GLYMA.14G127200.
- NADPH + H2O => NADH + phosphate in the cytosol. RXN-7703, no gene assigned.
- H2 + methanophenazine => dihydromethanophenazine in the cytosol. RXN-7733, encoded by GLYMA.18G155400 or GLYMA.08G367600.
- H2O + chlorophyll a => H+ + phytol + chlorophyllide a in the cytosol. RXN-7738, encoded by GLYMA.07G097000 or GLYMA.10G003200 or GLYMA.09G181000.
- 3 H+ + 2 NADPH + 2 oxygen + chlorophyllide a => 2 NADP+ + 3 H2O + chlorophyllide b in the cytosol. RXN-13398, encoded by GLYMA.15G215900 or GLYMA.04G249400 or GLYMA.06G113500 or GLYMA.13G078400 or GLYMA.14G150600.
- NADP+ + chlorophyllide a => H+ + NADPH + divinylchlorophyllide a in the cytosol. RXN-5286, encoded by GLYMA.13G215400 or GLYMA.15G097700 or GLYMA.08G226600 or GLYMA.07G000500 or GLYMA.04G001500.
- 3 H+ + chlorophyllide a => pheophorbide a + Mg+2_c in the cytosol. RXN-7739, no gene assigned.
- H2O + pheophorbide a => CO2 + methanol + pyropheophorbide a in the cytosol. 3.1.1.82-RXN, encoded by GLYMA.04G256900 or GLYMA.06G324600.
- H2O + pheophorbide a => methanol + C-132-carboxypyropheophorbide a in the cytosol. RXN-13938, no gene assigned.
- C-132-carboxypyropheophorbide a => CO2 + pyropheophorbide a in the cytosol. RXN-13939, encoded by GLYMA.06G324600 or GLYMA.04G256900.
- H+ + NADPH + oxygen + campestanol => NADP+ + H2O + 6-deoxocathasterone in the cytosol. RXN-773, encoded by GLYMA.02G057500 or GLYMA.16G068100 or GLYMA.11G067700 or GLYMA.01G175500 or GLYMA.01G120600.
- H+ + NADPH + oxygen + 6-deoxocathasterone => NADP+ + H2O + 6-deoxotyphasterol in the cytosol. RXN-11052, encoded by GLYMA.04G030100 or GLYMA.02G051600 or GLYMA.08G193900 or GLYMA.07G010700 or GLYMA.02G104000 or GLYMA.01G170000 or GLYMA.02G104100 or GLYMA.11G073300.
- H+ + NADPH + oxygen + cholestanol => NADP+ + H2O + (22alpha;)-hydroxy-cholestanol in the cytosol. RXN-7878, encoded by GLYMA.02G057500 or GLYMA.16G068100 or GLYMA.11G067700 or GLYMA.01G175500 or GLYMA.01G120600.
- oxygen + 9-cis-violaxanthin => 5,6-epoxy-3-hydroxy-9-apo-beta;-caroten-9-one + 5,6-epoxy-3-hydroxy-12'-apo-beta;-caroten-12'-al in the cytosol. RXN-7891, encoded by GLYMA.13G202200 or GLYMA.12G236700.
- oxygen + 8'-apo-beta;-carotenal => beta;-ionone + 4,9,13-trimethyltetradeca-2,4,6,8,10,12-hexaene-1,14-dial in the cytosol. RXN-7897, encoded by GLYMA.13G202200 or GLYMA.12G236700.
- 3-cis-dodecenoyl-CoA <=> 2-trans-dodecenoyl-CoA in the cytosol. RXN-7931, encoded by GLYMA.17G027700 or GLYMA.07G246300 or GLYMA.17G027600 or GLYMA.19G089400 or GLYMA.09G191700 or GLYMA.12G104900 or GLYMA.07G085200 or GLYMA.07G246400.
- H+ + NADPH + 3-dehydroshikimate => NADP+ + shikimate in the cytosol. RXN-7968, no gene assigned.
- H+ + NADH + 3-dehydroshikimate => NAD + shikimate in the cytosol. RXN-7968, no gene assigned.
- oxygen + 9-cis-violaxanthin => 2-cis,4-trans-xanthoxin + (3S,5R,6S)-5,6-epoxy-3-hydroxy-5,6-dihydro-12'-apo-beta;-caroten-12'-al in the cytosol. RXN-7974, encoded by GLYMA.01G154900 or GLYMA.06G085100 or GLYMA.06G085000 or GLYMA.08G096200 or GLYMA.04G083600 or GLYMA.04G083500 or GLYMA.05G140900 or GLYMA.08G176300 or GLYMA.15G250100 or GLYMA.08G255400.
- all-trans neurosporene <=> beta;-zeacarotene in the cytosol. RXN-8038, encoded by GLYMA.03G128900 or GLYMA.19G131400.
- all-trans neurosporene => alpha;-zeacarotene in the cytosol. RXN-8040, encoded by GLYMA.15G172200 or GLYMA.09G066200.
- prolycopene <=> all-trans-lycopene in the cytosol. RXN-8042, encoded by GLYMA.10G086700 or GLYMA.02G188200 or GLYMA.07G273600 or GLYMA.17G001300.
- 2 oxygen + all-trans-lycopene => 4,9-dimethyldodeca-2,4,6,8,10-pentaene-1,12-dial + 2 pseudoionone in the cytosol. RXN-12394, encoded by GLYMA.13G202200.
- 2 oxygen + all-trans-lycopene => geranial + pseudoionone + 4,9,13-trimethyltetradeca-2,4,6,8,10,12-hexaene-1,14-dial in the cytosol. RXN-12395, encoded by GLYMA.13G202200.
- 2 oxygen + all-trans-lycopene => pseudoionone + 4,8,13-trimethylhexadeca-heptaenedial + sulcatone in the cytosol. RXN-12396, encoded by GLYMA.13G202200.
- 2 oxygen + all-trans-lycopene => 2 sulcatone + bixin aldehyde in the cytosol. RXN-8236, no gene assigned.
- all-trans-lycopene => delta;-carotene in the cytosol. lycopene epsilon;-cyclase, encoded by GLYMA.15G172200 or GLYMA.09G066200.
- delta;-carotene => epsilon;-carotene in the cytosol. lycopene epsilon;-cyclase, encoded by GLYMA.15G172200 or GLYMA.09G066200.
- delta;-carotene <=> alpha;-carotene in the cytosol. RXN1F-148, no gene assigned.
- H+ + NADPH + oxygen + alpha;-carotene => NADP+ + H2O + zeinoxanthin in the cytosol. RXN-5961, encoded by GLYMA.18G239900 or GLYMA.09G252800 or GLYMA.11G016200 or GLYMA.01G226500.
- H+ + NADPH + oxygen + zeinoxanthin => NADP+ + H2O + lutein in the cytosol. zeinoxanthin epsilon;-monooxygenase, encoded by GLYMA.13G147500 or GLYMA.10G062900.
- 2 oxygen + lutein => 4,9-dimethyldodeca-2,4,6,8,10-pentaene-1,12-dial + 3-hydroxy-9-apo-delta;-caroten-9-one + 3-hydroxy-beta;-ionone in the cytosol. RXN-7884, encoded by GLYMA.13G202200 or GLYMA.12G236700.
- all-trans-lycopene => gamma;-carotene in the cytosol. lycopene beta;-cyclase, encoded by GLYMA.03G128900 or GLYMA.19G131400.
- gamma;-carotene => all-trans-beta;-carotene in the cytosol. lycopene beta;-cyclase, no gene assigned.
- oxygen + all-trans-beta;-carotene => all-trans-10'-apo-beta;-carotenal + beta;-ionone in the cytosol. all-trans-beta;-carotene-9',10'-cleaving dioxygenase, encoded by GLYMA.13G202200 or GLYMA.12G236700 or GLYMA.U016700 or GLYMA.01G073200 or GLYMA.04G106200.
- oxygen + all-trans-10'-apo-beta;-carotenal => (2E,4E,6E)-4-methylocta-2,4,6-trienedial + 13-apo-beta;-carotenone in the cytosol. all-trans-beta;-apo-10'-carotenal 13,14-cleaving dioxygenase, encoded by GLYMA.06G085800 or GLYMA.04G084100.
- oxygen + all-trans-10'-apo-beta;-carotenal => beta;-ionone + 4,9-dimethyldodeca-2,4,6,8,10-pentaene-1,12-dial in the cytosol. all-trans-10'-apo-beta;-carotenal dioxygenase, encoded by GLYMA.13G202200 or GLYMA.12G236700.
- all-trans-beta;-carotene => 9-cis-beta;-carotene in the cytosol. beta;-carotene isomerase, encoded by GLYMA.19G160300 or GLYMA.10G031100 or GLYMA.10G011900 or GLYMA.02G143300 or GLYMA.02G088200 or GLYMA.02G011300 or GLYMA.03G158000 or GLYMA.13G001100.
- oxygen + 9-cis-beta;-carotene => beta;-ionone + 9-cis-10'-apo-beta;-carotenal in the cytosol. 9-cis-beta-carotene 9',10'-cleavage dioxygenase, encoded by GLYMA.U016700 or GLYMA.01G073200 or GLYMA.04G106200.
- 2 oxygen + 9-cis-10'-apo-beta;-carotenal => (2E,4E,6E)-7-hydroxy-4-methylhepta-2,4,6-trienal + carlactone in the cytosol. 9-cis-10'-apo-beta;-carotenal cleavage dioxygenase, encoded by GLYMA.06G085800 or GLYMA.04G084100.
- 2 oxygen + all-trans-beta;-carotene => 2 beta;-ionone + 4,9-dimethyldodeca-2,4,6,8,10-pentaene-1,12-dial in the cytosol. RXN-7883, encoded by GLYMA.13G202200 or GLYMA.12G236700.
- H+ + NADH + oxygen + all-trans-beta;-carotene => NAD + H2O + beta;-cryptoxanthin in the cytosol. beta;-carotene 3-hydroxylase, encoded by GLYMA.10G100200 or GLYMA.16G179100 or GLYMA.10G231200 or GLYMA.20G162600 or GLYMA.09G132200.
- H+ + NADH + oxygen + beta;-cryptoxanthin => NAD + H2O + zeaxanthin in the cytosol. beta;-cryptoxanthin 3'-hydroxylase, encoded by GLYMA.10G100200 or GLYMA.16G179100 or GLYMA.10G231200 or GLYMA.20G162600 or GLYMA.09G132200.
- 2 H+ + 2 NADH + 2 oxygen + all-trans-beta;-carotene => 2 NAD + 2 H2O + zeaxanthin in the cytosol. RXN1F-152, encoded by GLYMA.20G162600 or GLYMA.10G231200 or GLYMA.16G179100 or GLYMA.09G132200 or GLYMA.10G100200.
- H+ + NADPH + oxygen + 24-hydroxy-beta;-amyrin => NADP+ + H2O + soyasapogenol B in the cytosol. RXN-8085, no gene assigned.
- oxygen + H2O + 1-naphthaldehyde => H+ + hydrogen peroxide + 1-naphthoate in the cytosol. RXN-8090, encoded by GLYMA.02G272200 or GLYMA.14G045100 or GLYMA.02G272400.
- oxygen + H2O + protocatechualdehyde => H+ + hydrogen peroxide + protocatechuate in the cytosol. RXN-8091, no gene assigned.
- oxygen + H2O + heptanal => H+ + hydrogen peroxide + heptanoate in the cytosol. RXN-8094, no gene assigned.
- H2O + 17-O-acetylnorajmaline => H+ + Acetate + norajmaline in the cytosol. RXN-8220, encoded by GLYMA.06G185700.
- H2O + 17-O-acetylajmaline => 2 H+ + Acetate + ajmaline in the cytosol. RXN-8222, encoded by GLYMA.06G185700.
- GTP => diphosphate + cyclic pyranopterin phosphate in the cytosol. RXN-8340, encoded by GLYMA.15G268400 or GLYMA.20G102700 or GLYMA.08G157800.
- H+ + ATP + molybdopterin => diphosphate + molybdopterin adenine dinucleotide in the cytosol. RXN-8344, encoded by GLYMA.02G272700.
- H+ + molybdopterin adenine dinucleotide + molybdate => H2O + AMP + MoO2-molybdopterin cofactor in the cytosol. RXN-8348, encoded by GLYMA.02G272700.
- H+ + NADPH + oxygen + 24-epi-campesterol => NADP+ + 2 H2O + brassicasterol in the cytosol. RXN-8352, encoded by GLYMA.13G217400 or GLYMA.15G095000.
- 3 H+ + chlorophyll a => Mg+2_c + pheophytin a in the cytosol. RXN-8378, no gene assigned.
- H2O + pheophytin a => H+ + pheophorbide a + phytol in the cytosol. RXN-8357, encoded by GLYMA.09G226000 or GLYMA.12G010600 or GLYMA.10G135400 or GLYMA.09G230500 or GLYMA.20G214000 or GLYMA.U018300 or GLYMA.02G055200 or GLYMA.16G138000 or GLYMA.18G000300.
- oxygen + Alpha-linolenate => 9(S)-HPOTE in the cytosol. linolenate 9S-lipoxygenase, encoded by GLYMA.20G144600 or GLYMA.10G249100.
- 9(S)-HPOTE => H2O + colnelenate in the cytosol. RXN-8498, encoded by GLYMA.12G047600.
- 9(S)-HPOTE => H2O + 9,10-epoxy-10,12Z,15Z-octadecatrienoate in the cytosol. RXN-8500, encoded by GLYMA.07G162900 or GLYMA.11G122700.
- H+ + NADPH + oxygen + abieta-7,13-dien-18-ol => NADP+ + H2O + abieta-7,13-dien-18,18-diol in the cytosol. abietadienol hydroxylase, encoded by GLYMA.01G047300 or GLYMA.20G050000 or GLYMA.03G021500 or GLYMA.12G154100 or GLYMA.06G241200 or GLYMA.01G122300 or GLYMA.07G083400 or GLYMA.08G140500 or GLYMA.09G186400 or GLYMA.20G152300 or GLYMA.07G083200 or GLYMA.05G182800 or GLYMA.03G020400 or GLYMA.08G140600 or GLYMA.09G160900 or GLYMA.07G083300 or GLYMA.16G133800 or GLYMA.16G210300 or GLYMA.07G089700 or GLYMA.03G021600.